cochliobolus_maize_leaf_community (niazchebuet/mazie_CH): Terpenoid backbone biosynthesis
Organism: an organism or community that the file does not name
53 reactions and 54 genes.
The model file names no subsystems; reactions are grouped by the subsystem or pathway that their identifiers have in BiGG, VMH, KEGG or MetaCyc, so a group may be only a fragment of its pathway.

reaction | equation | compartment | EC | gene rule | PMID
R02063[p]: geranylgeranyl reductase | 3 H+ + 3 NADPH + Geranylgeranyl Diphosphate <=> Phytyl Diphosphate + 3 NADP | compartment p | - | GRMZM2G105644 | -
R02082[c]: (R)-Mevalonate NADP+ oxidoreductase (CoA acylating) | 2 H+ + 2 NADPH + (S)-3-Hydroxy-3-Methylglutaryl-CoA => (R)-Mevalonate + CoA + 2 NADP | cytosol | - | AC203311.3_FGP005 or GRMZM2G438704 or AC203311.3_FGP005 or GRMZM2G133806 or AC203311.3_FGP005 or AC203294.3_FGP008 or AC203311.3_FGP005 or GRMZM2G001645 or AC203311.3_FGP005 or GRMZM2G076868 or AC203311.3_FGP005 or GRMZM2G140998 or AC203311.3_FGP005 or GRMZM2G178767 or AC203311.3_FGP005 or GRMZM2G136465 or AC203311.3_FGP005 or GRMZM2G390691 or AC203311.3_FGP005 or GRMZM2G135085 or AC203311.3_FGP005 or GRMZM2G393337 or AC203311.3_FGP005 or ig1 or AC203311.3_FGP005 or GRMZM2G012404 or AC203311.3_FGP005 or GRMZM2G058095 or AC203311.3_FGP005 or GRMZM2G043503 or AC203311.3_FGP005 or GRMZM2G011832 or AC203311.3_FGP005 or GRMZM2G128016 or GRMZM2G438704 or GRMZM2G133806 or GRMZM2G438704 or AC203294.3_FGP008 or GRMZM2G438704 or GRMZM2G001645 or GRMZM2G438704 or GRMZM2G076868 or GRMZM2G438704 or GRMZM2G140998 or GRMZM2G438704 or GRMZM2G178767 or GRMZM2G438704 or GRMZM2G136465 or GRMZM2G438704 or GRMZM2G390691 or GRMZM2G438704 or GRMZM2G135085 or GRMZM2G438704 or GRMZM2G393337 or GRMZM2G438704 or ig1 or GRMZM2G438704 or GRMZM2G012404 or GRMZM2G438704 or GRMZM2G058095 or GRMZM2G438704 or GRMZM2G043503 or GRMZM2G438704 or GRMZM2G011832 or GRMZM2G438704 or GRMZM2G128016 or GRMZM2G133806 or AC203294.3_FGP008 or GRMZM2G133806 or GRMZM2G001645 or GRMZM2G133806 or GRMZM2G076868 or GRMZM2G133806 or GRMZM2G140998 or GRMZM2G133806 or GRMZM2G178767 or GRMZM2G133806 or GRMZM2G136465 or GRMZM2G133806 or GRMZM2G390691 or GRMZM2G133806 or GRMZM2G135085 or GRMZM2G133806 or GRMZM2G393337 or GRMZM2G133806 or ig1 or GRMZM2G133806 or GRMZM2G012404 or GRMZM2G133806 or GRMZM2G058095 or GRMZM2G133806 or GRMZM2G043503 or GRMZM2G133806 or GRMZM2G011832 or GRMZM2G133806 or GRMZM2G128016 or AC203294.3_FGP008 or GRMZM2G001645 or AC203294.3_FGP008 or GRMZM2G076868 or AC203294.3_FGP008 or GRMZM2G140998 or AC203294.3_FGP008 or GRMZM2G178767 or AC203294.3_FGP008 or GRMZM2G136465 or AC203294.3_FGP008 or GRMZM2G390691 or AC203294.3_FGP008 or GRMZM2G135085 or AC203294.3_FGP008 or GRMZM2G393337 or AC203294.3_FGP008 or ig1 or AC203294.3_FGP008 or GRMZM2G012404 or AC203294.3_FGP008 or GRMZM2G058095 or AC203294.3_FGP008 or GRMZM2G043503 or AC203294.3_FGP008 or GRMZM2G011832 or AC203294.3_FGP008 or GRMZM2G128016 or GRMZM2G001645 or GRMZM2G076868 or GRMZM2G001645 or GRMZM2G140998 or GRMZM2G001645 or GRMZM2G178767 or GRMZM2G001645 or GRMZM2G136465 or GRMZM2G001645 or GRMZM2G390691 or GRMZM2G001645 or GRMZM2G135085 or GRMZM2G001645 or GRMZM2G393337 or GRMZM2G001645 or ig1 or GRMZM2G001645 or GRMZM2G012404 or GRMZM2G001645 or GRMZM2G058095 or GRMZM2G001645 or GRMZM2G043503 or GRMZM2G001645 or GRMZM2G011832 or GRMZM2G001645 or GRMZM2G128016 or GRMZM2G076868 or GRMZM2G140998 or GRMZM2G076868 or GRMZM2G178767 or GRMZM2G076868 or GRMZM2G136465 or GRMZM2G076868 or GRMZM2G390691 or GRMZM2G076868 or GRMZM2G135085 or GRMZM2G076868 or GRMZM2G393337 or GRMZM2G076868 or ig1 or GRMZM2G076868 or GRMZM2G012404 or GRMZM2G076868 or GRMZM2G058095 or GRMZM2G076868 or GRMZM2G043503 or GRMZM2G076868 or GRMZM2G011832 or GRMZM2G076868 or GRMZM2G128016 or GRMZM2G140998 or GRMZM2G178767 or GRMZM2G140998 or GRMZM2G136465 or GRMZM2G140998 or GRMZM2G390691 or GRMZM2G140998 or GRMZM2G135085 or GRMZM2G140998 or GRMZM2G393337 or GRMZM2G140998 or ig1 or GRMZM2G140998 or GRMZM2G012404 or GRMZM2G140998 or GRMZM2G058095 or GRMZM2G140998 or GRMZM2G043503 or GRMZM2G140998 or GRMZM2G011832 or GRMZM2G140998 or GRMZM2G128016 or GRMZM2G178767 or GRMZM2G136465 or GRMZM2G178767 or GRMZM2G390691 or GRMZM2G178767 or GRMZM2G135085 or GRMZM2G178767 or GRMZM2G393337 or GRMZM2G178767 or ig1 or GRMZM2G178767 or GRMZM2G012404 or GRMZM2G178767 or GRMZM2G058095 or GRMZM2G178767 or GRMZM2G043503 or GRMZM2G178767 or GRMZM2G011832 or GRMZM2G178767 or GRMZM2G128016 or GRMZM2G136465 or GRMZM2G390691 or GRMZM2G136465 or GRMZM2G135085 or GRMZM2G136465 or GRMZM2G393337 or GRMZM2G136465 or ig1 or GRMZM2G136465 or GRMZM2G012404 or GRMZM2G136465 or GRMZM2G058095 or GRMZM2G136465 or GRMZM2G043503 or GRMZM2G136465 or GRMZM2G011832 or GRMZM2G136465 or GRMZM2G128016 or GRMZM2G390691 or GRMZM2G135085 or GRMZM2G390691 or GRMZM2G393337 or GRMZM2G390691 or ig1 or GRMZM2G390691 or GRMZM2G012404 or GRMZM2G390691 or GRMZM2G058095 or GRMZM2G390691 or GRMZM2G043503 or GRMZM2G390691 or GRMZM2G011832 or GRMZM2G390691 or GRMZM2G128016 or GRMZM2G135085 or GRMZM2G393337 or GRMZM2G135085 or ig1 or GRMZM2G135085 or GRMZM2G012404 or GRMZM2G135085 or GRMZM2G058095 or GRMZM2G135085 or GRMZM2G043503 or GRMZM2G135085 or GRMZM2G011832 or GRMZM2G135085 or GRMZM2G128016 or GRMZM2G393337 or ig1 or GRMZM2G393337 or GRMZM2G012404 or GRMZM2G393337 or GRMZM2G058095 or GRMZM2G393337 or GRMZM2G043503 or GRMZM2G393337 or GRMZM2G011832 or GRMZM2G393337 or GRMZM2G128016 or ig1 or GRMZM2G012404 or ig1 or GRMZM2G058095 or ig1 or GRMZM2G043503 or ig1 or GRMZM2G011832 or ig1 or GRMZM2G128016 or GRMZM2G012404 or GRMZM2G058095 or GRMZM2G012404 or GRMZM2G043503 or GRMZM2G012404 or GRMZM2G011832 or GRMZM2G012404 or GRMZM2G128016 or GRMZM2G058095 or GRMZM2G043503 or GRMZM2G058095 or GRMZM2G011832 or GRMZM2G058095 or GRMZM2G128016 or GRMZM2G043503 or GRMZM2G011832 or GRMZM2G043503 or GRMZM2G128016 or GRMZM2G011832 or GRMZM2G128016 or GRMZM2G001645 | -
R02245[c]: ATP (R)-mevalonate 5-phosphotransferase | ATP + (R)-Mevalonate => (R)-5-Phosphomevalonate + ADP | cytosol | - | GRMZM2G074015 | -
R03245[c]: ATP (R)-5-phosphomevalonate phosphotransferase | ATP + (R)-5-Phosphomevalonate => ADP + (R)-5-Diphosphomevalonate | cytosol | - | GRMZM2G019260 | -
R01121[c]: ATP (R)-5-diphosphomevalonate carboxy-lyase (adding ATP  isopentenyl-diphosphate-forming)|ATP (R)-5-diphosphomevalonate carboxy-lyase (dehydrating) | (R)-5-Diphosphomevalonate + ATP => Delta3-Isopentenyl-Pp + ADP + Orthophosphate + CO2 | cytosol | - | GRMZM2G396451 | -
R01123[c]: Isopentenyl-diphosphate delta3-delta2-isomerase | Delta3-Isopentenyl-Pp => Dimethylallyl Diphosphate | cytosol | - | GRMZM2G133082 | -
R02082[p]: (R)-Mevalonate NADP+ oxidoreductase (CoA acylating) | (S)-3-Hydroxy-3-Methylglutaryl-CoA + 2 H+ + 2 NADPH => (R)-Mevalonate + 2 NADP + CoA | compartment p | - | AC203311.3_FGP005 or GRMZM2G438704 or AC203311.3_FGP005 or GRMZM2G133806 or AC203311.3_FGP005 or AC203294.3_FGP008 or AC203311.3_FGP005 or GRMZM2G001645 or AC203311.3_FGP005 or GRMZM2G076868 or AC203311.3_FGP005 or GRMZM2G140998 or AC203311.3_FGP005 or GRMZM2G178767 or AC203311.3_FGP005 or GRMZM2G136465 or AC203311.3_FGP005 or GRMZM2G390691 or AC203311.3_FGP005 or GRMZM2G135085 or AC203311.3_FGP005 or GRMZM2G393337 or AC203311.3_FGP005 or ig1 or AC203311.3_FGP005 or GRMZM2G012404 or AC203311.3_FGP005 or GRMZM2G058095 or AC203311.3_FGP005 or GRMZM2G043503 or AC203311.3_FGP005 or GRMZM2G011832 or AC203311.3_FGP005 or GRMZM2G128016 or GRMZM2G438704 or GRMZM2G133806 or GRMZM2G438704 or AC203294.3_FGP008 or GRMZM2G438704 or GRMZM2G001645 or GRMZM2G438704 or GRMZM2G076868 or GRMZM2G438704 or GRMZM2G140998 or GRMZM2G438704 or GRMZM2G178767 or GRMZM2G438704 or GRMZM2G136465 or GRMZM2G438704 or GRMZM2G390691 or GRMZM2G438704 or GRMZM2G135085 or GRMZM2G438704 or GRMZM2G393337 or GRMZM2G438704 or ig1 or GRMZM2G438704 or GRMZM2G012404 or GRMZM2G438704 or GRMZM2G058095 or GRMZM2G438704 or GRMZM2G043503 or GRMZM2G438704 or GRMZM2G011832 or GRMZM2G438704 or GRMZM2G128016 or GRMZM2G133806 or AC203294.3_FGP008 or GRMZM2G133806 or GRMZM2G001645 or GRMZM2G133806 or GRMZM2G076868 or GRMZM2G133806 or GRMZM2G140998 or GRMZM2G133806 or GRMZM2G178767 or GRMZM2G133806 or GRMZM2G136465 or GRMZM2G133806 or GRMZM2G390691 or GRMZM2G133806 or GRMZM2G135085 or GRMZM2G133806 or GRMZM2G393337 or GRMZM2G133806 or ig1 or GRMZM2G133806 or GRMZM2G012404 or GRMZM2G133806 or GRMZM2G058095 or GRMZM2G133806 or GRMZM2G043503 or GRMZM2G133806 or GRMZM2G011832 or GRMZM2G133806 or GRMZM2G128016 or AC203294.3_FGP008 or GRMZM2G001645 or AC203294.3_FGP008 or GRMZM2G076868 or AC203294.3_FGP008 or GRMZM2G140998 or AC203294.3_FGP008 or GRMZM2G178767 or AC203294.3_FGP008 or GRMZM2G136465 or AC203294.3_FGP008 or GRMZM2G390691 or AC203294.3_FGP008 or GRMZM2G135085 or AC203294.3_FGP008 or GRMZM2G393337 or AC203294.3_FGP008 or ig1 or AC203294.3_FGP008 or GRMZM2G012404 or AC203294.3_FGP008 or GRMZM2G058095 or AC203294.3_FGP008 or GRMZM2G043503 or AC203294.3_FGP008 or GRMZM2G011832 or AC203294.3_FGP008 or GRMZM2G128016 or GRMZM2G001645 or GRMZM2G076868 or GRMZM2G001645 or GRMZM2G140998 or GRMZM2G001645 or GRMZM2G178767 or GRMZM2G001645 or GRMZM2G136465 or GRMZM2G001645 or GRMZM2G390691 or GRMZM2G001645 or GRMZM2G135085 or GRMZM2G001645 or GRMZM2G393337 or GRMZM2G001645 or ig1 or GRMZM2G001645 or GRMZM2G012404 or GRMZM2G001645 or GRMZM2G058095 or GRMZM2G001645 or GRMZM2G043503 or GRMZM2G001645 or GRMZM2G011832 or GRMZM2G001645 or GRMZM2G128016 or GRMZM2G076868 or GRMZM2G140998 or GRMZM2G076868 or GRMZM2G178767 or GRMZM2G076868 or GRMZM2G136465 or GRMZM2G076868 or GRMZM2G390691 or GRMZM2G076868 or GRMZM2G135085 or GRMZM2G076868 or GRMZM2G393337 or GRMZM2G076868 or ig1 or GRMZM2G076868 or GRMZM2G012404 or GRMZM2G076868 or GRMZM2G058095 or GRMZM2G076868 or GRMZM2G043503 or GRMZM2G076868 or GRMZM2G011832 or GRMZM2G076868 or GRMZM2G128016 or GRMZM2G140998 or GRMZM2G178767 or GRMZM2G140998 or GRMZM2G136465 or GRMZM2G140998 or GRMZM2G390691 or GRMZM2G140998 or GRMZM2G135085 or GRMZM2G140998 or GRMZM2G393337 or GRMZM2G140998 or ig1 or GRMZM2G140998 or GRMZM2G012404 or GRMZM2G140998 or GRMZM2G058095 or GRMZM2G140998 or GRMZM2G043503 or GRMZM2G140998 or GRMZM2G011832 or GRMZM2G140998 or GRMZM2G128016 or GRMZM2G178767 or GRMZM2G136465 or GRMZM2G178767 or GRMZM2G390691 or GRMZM2G178767 or GRMZM2G135085 or GRMZM2G178767 or GRMZM2G393337 or GRMZM2G178767 or ig1 or GRMZM2G178767 or GRMZM2G012404 or GRMZM2G178767 or GRMZM2G058095 or GRMZM2G178767 or GRMZM2G043503 or GRMZM2G178767 or GRMZM2G011832 or GRMZM2G178767 or GRMZM2G128016 or GRMZM2G136465 or GRMZM2G390691 or GRMZM2G136465 or GRMZM2G135085 or GRMZM2G136465 or GRMZM2G393337 or GRMZM2G136465 or ig1 or GRMZM2G136465 or GRMZM2G012404 or GRMZM2G136465 or GRMZM2G058095 or GRMZM2G136465 or GRMZM2G043503 or GRMZM2G136465 or GRMZM2G011832 or GRMZM2G136465 or GRMZM2G128016 or GRMZM2G390691 or GRMZM2G135085 or GRMZM2G390691 or GRMZM2G393337 or GRMZM2G390691 or ig1 or GRMZM2G390691 or GRMZM2G012404 or GRMZM2G390691 or GRMZM2G058095 or GRMZM2G390691 or GRMZM2G043503 or GRMZM2G390691 or GRMZM2G011832 or GRMZM2G390691 or GRMZM2G128016 or GRMZM2G135085 or GRMZM2G393337 or GRMZM2G135085 or ig1 or GRMZM2G135085 or GRMZM2G012404 or GRMZM2G135085 or GRMZM2G058095 or GRMZM2G135085 or GRMZM2G043503 or GRMZM2G135085 or GRMZM2G011832 or GRMZM2G135085 or GRMZM2G128016 or GRMZM2G393337 or ig1 or GRMZM2G393337 or GRMZM2G012404 or GRMZM2G393337 or GRMZM2G058095 or GRMZM2G393337 or GRMZM2G043503 or GRMZM2G393337 or GRMZM2G011832 or GRMZM2G393337 or GRMZM2G128016 or ig1 or GRMZM2G012404 or ig1 or GRMZM2G058095 or ig1 or GRMZM2G043503 or ig1 or GRMZM2G011832 or ig1 or GRMZM2G128016 or GRMZM2G012404 or GRMZM2G058095 or GRMZM2G012404 or GRMZM2G043503 or GRMZM2G012404 or GRMZM2G011832 or GRMZM2G012404 or GRMZM2G128016 or GRMZM2G058095 or GRMZM2G043503 or GRMZM2G058095 or GRMZM2G011832 or GRMZM2G058095 or GRMZM2G128016 or GRMZM2G043503 or GRMZM2G011832 or GRMZM2G043503 or GRMZM2G128016 or GRMZM2G011832 or GRMZM2G128016 or GRMZM2G001645 | -
R02082[d]: (R)-Mevalonate NADP+ oxidoreductase (CoA acylating) | 2 H+ + 2 NADPH + (S)-3-Hydroxy-3-Methylglutaryl-CoA => (R)-Mevalonate + CoA + 2 NADP | d | - | AC203311.3_FGP005 or GRMZM2G438704 or AC203311.3_FGP005 or GRMZM2G133806 or AC203311.3_FGP005 or AC203294.3_FGP008 or AC203311.3_FGP005 or GRMZM2G001645 or AC203311.3_FGP005 or GRMZM2G076868 or AC203311.3_FGP005 or GRMZM2G140998 or AC203311.3_FGP005 or GRMZM2G178767 or AC203311.3_FGP005 or GRMZM2G136465 or AC203311.3_FGP005 or GRMZM2G390691 or AC203311.3_FGP005 or GRMZM2G135085 or AC203311.3_FGP005 or GRMZM2G393337 or AC203311.3_FGP005 or ig1 or AC203311.3_FGP005 or GRMZM2G012404 or AC203311.3_FGP005 or GRMZM2G058095 or AC203311.3_FGP005 or GRMZM2G043503 or AC203311.3_FGP005 or GRMZM2G011832 or AC203311.3_FGP005 or GRMZM2G128016 or GRMZM2G438704 or GRMZM2G133806 or GRMZM2G438704 or AC203294.3_FGP008 or GRMZM2G438704 or GRMZM2G001645 or GRMZM2G438704 or GRMZM2G076868 or GRMZM2G438704 or GRMZM2G140998 or GRMZM2G438704 or GRMZM2G178767 or GRMZM2G438704 or GRMZM2G136465 or GRMZM2G438704 or GRMZM2G390691 or GRMZM2G438704 or GRMZM2G135085 or GRMZM2G438704 or GRMZM2G393337 or GRMZM2G438704 or ig1 or GRMZM2G438704 or GRMZM2G012404 or GRMZM2G438704 or GRMZM2G058095 or GRMZM2G438704 or GRMZM2G043503 or GRMZM2G438704 or GRMZM2G011832 or GRMZM2G438704 or GRMZM2G128016 or GRMZM2G133806 or AC203294.3_FGP008 or GRMZM2G133806 or GRMZM2G001645 or GRMZM2G133806 or GRMZM2G076868 or GRMZM2G133806 or GRMZM2G140998 or GRMZM2G133806 or GRMZM2G178767 or GRMZM2G133806 or GRMZM2G136465 or GRMZM2G133806 or GRMZM2G390691 or GRMZM2G133806 or GRMZM2G135085 or GRMZM2G133806 or GRMZM2G393337 or GRMZM2G133806 or ig1 or GRMZM2G133806 or GRMZM2G012404 or GRMZM2G133806 or GRMZM2G058095 or GRMZM2G133806 or GRMZM2G043503 or GRMZM2G133806 or GRMZM2G011832 or GRMZM2G133806 or GRMZM2G128016 or AC203294.3_FGP008 or GRMZM2G001645 or AC203294.3_FGP008 or GRMZM2G076868 or AC203294.3_FGP008 or GRMZM2G140998 or AC203294.3_FGP008 or GRMZM2G178767 or AC203294.3_FGP008 or GRMZM2G136465 or AC203294.3_FGP008 or GRMZM2G390691 or AC203294.3_FGP008 or GRMZM2G135085 or AC203294.3_FGP008 or GRMZM2G393337 or AC203294.3_FGP008 or ig1 or AC203294.3_FGP008 or GRMZM2G012404 or AC203294.3_FGP008 or GRMZM2G058095 or AC203294.3_FGP008 or GRMZM2G043503 or AC203294.3_FGP008 or GRMZM2G011832 or AC203294.3_FGP008 or GRMZM2G128016 or GRMZM2G001645 or GRMZM2G076868 or GRMZM2G001645 or GRMZM2G140998 or GRMZM2G001645 or GRMZM2G178767 or GRMZM2G001645 or GRMZM2G136465 or GRMZM2G001645 or GRMZM2G390691 or GRMZM2G001645 or GRMZM2G135085 or GRMZM2G001645 or GRMZM2G393337 or GRMZM2G001645 or ig1 or GRMZM2G001645 or GRMZM2G012404 or GRMZM2G001645 or GRMZM2G058095 or GRMZM2G001645 or GRMZM2G043503 or GRMZM2G001645 or GRMZM2G011832 or GRMZM2G001645 or GRMZM2G128016 or GRMZM2G076868 or GRMZM2G140998 or GRMZM2G076868 or GRMZM2G178767 or GRMZM2G076868 or GRMZM2G136465 or GRMZM2G076868 or GRMZM2G390691 or GRMZM2G076868 or GRMZM2G135085 or GRMZM2G076868 or GRMZM2G393337 or GRMZM2G076868 or ig1 or GRMZM2G076868 or GRMZM2G012404 or GRMZM2G076868 or GRMZM2G058095 or GRMZM2G076868 or GRMZM2G043503 or GRMZM2G076868 or GRMZM2G011832 or GRMZM2G076868 or GRMZM2G128016 or GRMZM2G140998 or GRMZM2G178767 or GRMZM2G140998 or GRMZM2G136465 or GRMZM2G140998 or GRMZM2G390691 or GRMZM2G140998 or GRMZM2G135085 or GRMZM2G140998 or GRMZM2G393337 or GRMZM2G140998 or ig1 or GRMZM2G140998 or GRMZM2G012404 or GRMZM2G140998 or GRMZM2G058095 or GRMZM2G140998 or GRMZM2G043503 or GRMZM2G140998 or GRMZM2G011832 or GRMZM2G140998 or GRMZM2G128016 or GRMZM2G178767 or GRMZM2G136465 or GRMZM2G178767 or GRMZM2G390691 or GRMZM2G178767 or GRMZM2G135085 or GRMZM2G178767 or GRMZM2G393337 or GRMZM2G178767 or ig1 or GRMZM2G178767 or GRMZM2G012404 or GRMZM2G178767 or GRMZM2G058095 or GRMZM2G178767 or GRMZM2G043503 or GRMZM2G178767 or GRMZM2G011832 or GRMZM2G178767 or GRMZM2G128016 or GRMZM2G136465 or GRMZM2G390691 or GRMZM2G136465 or GRMZM2G135085 or GRMZM2G136465 or GRMZM2G393337 or GRMZM2G136465 or ig1 or GRMZM2G136465 or GRMZM2G012404 or GRMZM2G136465 or GRMZM2G058095 or GRMZM2G136465 or GRMZM2G043503 or GRMZM2G136465 or GRMZM2G011832 or GRMZM2G136465 or GRMZM2G128016 or GRMZM2G390691 or GRMZM2G135085 or GRMZM2G390691 or GRMZM2G393337 or GRMZM2G390691 or ig1 or GRMZM2G390691 or GRMZM2G012404 or GRMZM2G390691 or GRMZM2G058095 or GRMZM2G390691 or GRMZM2G043503 or GRMZM2G390691 or GRMZM2G011832 or GRMZM2G390691 or GRMZM2G128016 or GRMZM2G135085 or GRMZM2G393337 or GRMZM2G135085 or ig1 or GRMZM2G135085 or GRMZM2G012404 or GRMZM2G135085 or GRMZM2G058095 or GRMZM2G135085 or GRMZM2G043503 or GRMZM2G135085 or GRMZM2G011832 or GRMZM2G135085 or GRMZM2G128016 or GRMZM2G393337 or ig1 or GRMZM2G393337 or GRMZM2G012404 or GRMZM2G393337 or GRMZM2G058095 or GRMZM2G393337 or GRMZM2G043503 or GRMZM2G393337 or GRMZM2G011832 or GRMZM2G393337 or GRMZM2G128016 or ig1 or GRMZM2G012404 or ig1 or GRMZM2G058095 or ig1 or GRMZM2G043503 or ig1 or GRMZM2G011832 or ig1 or GRMZM2G128016 or GRMZM2G012404 or GRMZM2G058095 or GRMZM2G012404 or GRMZM2G043503 or GRMZM2G012404 or GRMZM2G011832 or GRMZM2G012404 or GRMZM2G128016 or GRMZM2G058095 or GRMZM2G043503 or GRMZM2G058095 or GRMZM2G011832 or GRMZM2G058095 or GRMZM2G128016 or GRMZM2G043503 or GRMZM2G011832 or GRMZM2G043503 or GRMZM2G128016 or GRMZM2G011832 or GRMZM2G128016 or GRMZM2G001645 | -
R02245[d]: ATP (R)-mevalonate 5-phosphotransferase | ATP + (R)-Mevalonate => (R)-5-Phosphomevalonate + ADP | d | - | GRMZM2G074015 | -
R03245[d]: ATP (R)-5-phosphomevalonate phosphotransferase | ATP + (R)-5-Phosphomevalonate => ADP + (R)-5-Diphosphomevalonate | d | - | GRMZM2G019260 | -
R01121[d]: ATP (R)-5-diphosphomevalonate carboxy-lyase (adding ATP  isopentenyl-diphosphate-forming)|ATP (R)-5-diphosphomevalonate carboxy-lyase (dehydrating) | (R)-5-Diphosphomevalonate + ATP => Delta3-Isopentenyl-Pp + ADP + Orthophosphate + CO2 | d | - | GRMZM2G396451 | -
R01123[d]: Isopentenyl-diphosphate delta3-delta2-isomerase | Delta3-Isopentenyl-Pp => Dimethylallyl Diphosphate | d | - | GRMZM2G133082 | -
R02082[q]: (R)-Mevalonate NADP+ oxidoreductase (CoA acylating) | (S)-3-Hydroxy-3-Methylglutaryl-CoA + 2 H+ + 2 NADPH => (R)-Mevalonate + CoA + 2 NADP | q | - | AC203311.3_FGP005 or GRMZM2G438704 or AC203311.3_FGP005 or GRMZM2G133806 or AC203311.3_FGP005 or AC203294.3_FGP008 or AC203311.3_FGP005 or GRMZM2G001645 or AC203311.3_FGP005 or GRMZM2G076868 or AC203311.3_FGP005 or GRMZM2G140998 or AC203311.3_FGP005 or GRMZM2G178767 or AC203311.3_FGP005 or GRMZM2G136465 or AC203311.3_FGP005 or GRMZM2G390691 or AC203311.3_FGP005 or GRMZM2G135085 or AC203311.3_FGP005 or GRMZM2G393337 or AC203311.3_FGP005 or ig1 or AC203311.3_FGP005 or GRMZM2G012404 or AC203311.3_FGP005 or GRMZM2G058095 or AC203311.3_FGP005 or GRMZM2G043503 or AC203311.3_FGP005 or GRMZM2G011832 or AC203311.3_FGP005 or GRMZM2G128016 or GRMZM2G438704 or GRMZM2G133806 or GRMZM2G438704 or AC203294.3_FGP008 or GRMZM2G438704 or GRMZM2G001645 or GRMZM2G438704 or GRMZM2G076868 or GRMZM2G438704 or GRMZM2G140998 or GRMZM2G438704 or GRMZM2G178767 or GRMZM2G438704 or GRMZM2G136465 or GRMZM2G438704 or GRMZM2G390691 or GRMZM2G438704 or GRMZM2G135085 or GRMZM2G438704 or GRMZM2G393337 or GRMZM2G438704 or ig1 or GRMZM2G438704 or GRMZM2G012404 or GRMZM2G438704 or GRMZM2G058095 or GRMZM2G438704 or GRMZM2G043503 or GRMZM2G438704 or GRMZM2G011832 or GRMZM2G438704 or GRMZM2G128016 or GRMZM2G133806 or AC203294.3_FGP008 or GRMZM2G133806 or GRMZM2G001645 or GRMZM2G133806 or GRMZM2G076868 or GRMZM2G133806 or GRMZM2G140998 or GRMZM2G133806 or GRMZM2G178767 or GRMZM2G133806 or GRMZM2G136465 or GRMZM2G133806 or GRMZM2G390691 or GRMZM2G133806 or GRMZM2G135085 or GRMZM2G133806 or GRMZM2G393337 or GRMZM2G133806 or ig1 or GRMZM2G133806 or GRMZM2G012404 or GRMZM2G133806 or GRMZM2G058095 or GRMZM2G133806 or GRMZM2G043503 or GRMZM2G133806 or GRMZM2G011832 or GRMZM2G133806 or GRMZM2G128016 or AC203294.3_FGP008 or GRMZM2G001645 or AC203294.3_FGP008 or GRMZM2G076868 or AC203294.3_FGP008 or GRMZM2G140998 or AC203294.3_FGP008 or GRMZM2G178767 or AC203294.3_FGP008 or GRMZM2G136465 or AC203294.3_FGP008 or GRMZM2G390691 or AC203294.3_FGP008 or GRMZM2G135085 or AC203294.3_FGP008 or GRMZM2G393337 or AC203294.3_FGP008 or ig1 or AC203294.3_FGP008 or GRMZM2G012404 or AC203294.3_FGP008 or GRMZM2G058095 or AC203294.3_FGP008 or GRMZM2G043503 or AC203294.3_FGP008 or GRMZM2G011832 or AC203294.3_FGP008 or GRMZM2G128016 or GRMZM2G001645 or GRMZM2G076868 or GRMZM2G001645 or GRMZM2G140998 or GRMZM2G001645 or GRMZM2G178767 or GRMZM2G001645 or GRMZM2G136465 or GRMZM2G001645 or GRMZM2G390691 or GRMZM2G001645 or GRMZM2G135085 or GRMZM2G001645 or GRMZM2G393337 or GRMZM2G001645 or ig1 or GRMZM2G001645 or GRMZM2G012404 or GRMZM2G001645 or GRMZM2G058095 or GRMZM2G001645 or GRMZM2G043503 or GRMZM2G001645 or GRMZM2G011832 or GRMZM2G001645 or GRMZM2G128016 or GRMZM2G076868 or GRMZM2G140998 or GRMZM2G076868 or GRMZM2G178767 or GRMZM2G076868 or GRMZM2G136465 or GRMZM2G076868 or GRMZM2G390691 or GRMZM2G076868 or GRMZM2G135085 or GRMZM2G076868 or GRMZM2G393337 or GRMZM2G076868 or ig1 or GRMZM2G076868 or GRMZM2G012404 or GRMZM2G076868 or GRMZM2G058095 or GRMZM2G076868 or GRMZM2G043503 or GRMZM2G076868 or GRMZM2G011832 or GRMZM2G076868 or GRMZM2G128016 or GRMZM2G140998 or GRMZM2G178767 or GRMZM2G140998 or GRMZM2G136465 or GRMZM2G140998 or GRMZM2G390691 or GRMZM2G140998 or GRMZM2G135085 or GRMZM2G140998 or GRMZM2G393337 or GRMZM2G140998 or ig1 or GRMZM2G140998 or GRMZM2G012404 or GRMZM2G140998 or GRMZM2G058095 or GRMZM2G140998 or GRMZM2G043503 or GRMZM2G140998 or GRMZM2G011832 or GRMZM2G140998 or GRMZM2G128016 or GRMZM2G178767 or GRMZM2G136465 or GRMZM2G178767 or GRMZM2G390691 or GRMZM2G178767 or GRMZM2G135085 or GRMZM2G178767 or GRMZM2G393337 or GRMZM2G178767 or ig1 or GRMZM2G178767 or GRMZM2G012404 or GRMZM2G178767 or GRMZM2G058095 or GRMZM2G178767 or GRMZM2G043503 or GRMZM2G178767 or GRMZM2G011832 or GRMZM2G178767 or GRMZM2G128016 or GRMZM2G136465 or GRMZM2G390691 or GRMZM2G136465 or GRMZM2G135085 or GRMZM2G136465 or GRMZM2G393337 or GRMZM2G136465 or ig1 or GRMZM2G136465 or GRMZM2G012404 or GRMZM2G136465 or GRMZM2G058095 or GRMZM2G136465 or GRMZM2G043503 or GRMZM2G136465 or GRMZM2G011832 or GRMZM2G136465 or GRMZM2G128016 or GRMZM2G390691 or GRMZM2G135085 or GRMZM2G390691 or GRMZM2G393337 or GRMZM2G390691 or ig1 or GRMZM2G390691 or GRMZM2G012404 or GRMZM2G390691 or GRMZM2G058095 or GRMZM2G390691 or GRMZM2G043503 or GRMZM2G390691 or GRMZM2G011832 or GRMZM2G390691 or GRMZM2G128016 or GRMZM2G135085 or GRMZM2G393337 or GRMZM2G135085 or ig1 or GRMZM2G135085 or GRMZM2G012404 or GRMZM2G135085 or GRMZM2G058095 or GRMZM2G135085 or GRMZM2G043503 or GRMZM2G135085 or GRMZM2G011832 or GRMZM2G135085 or GRMZM2G128016 or GRMZM2G393337 or ig1 or GRMZM2G393337 or GRMZM2G012404 or GRMZM2G393337 or GRMZM2G058095 or GRMZM2G393337 or GRMZM2G043503 or GRMZM2G393337 or GRMZM2G011832 or GRMZM2G393337 or GRMZM2G128016 or ig1 or GRMZM2G012404 or ig1 or GRMZM2G058095 or ig1 or GRMZM2G043503 or ig1 or GRMZM2G011832 or ig1 or GRMZM2G128016 or GRMZM2G012404 or GRMZM2G058095 or GRMZM2G012404 or GRMZM2G043503 or GRMZM2G012404 or GRMZM2G011832 or GRMZM2G012404 or GRMZM2G128016 or GRMZM2G058095 or GRMZM2G043503 or GRMZM2G058095 or GRMZM2G011832 or GRMZM2G058095 or GRMZM2G128016 or GRMZM2G043503 or GRMZM2G011832 or GRMZM2G043503 or GRMZM2G128016 or GRMZM2G011832 or GRMZM2G128016 or GRMZM2G001645 | -
R04496[c]: S-Adenosyl-L-methionine protein-C-terminal-S-farnesyl-L-cysteine O-methyltransferase | Protein C-Terminal S-Farnesyl-L-Cysteine + S-Adenosyl-L-Methionine <=> Protein C-Terminal S-Farnesyl-L-Cysteine Methyl Ester + Adenosyl-Homo-Cys | cytosol | - | GRMZM2G004320 | -
R04496[d]: S-Adenosyl-L-methionine protein-C-terminal-S-farnesyl-L-cysteine O-methyltransferase | Protein C-Terminal S-Farnesyl-L-Cysteine + S-Adenosyl-L-Methionine <=> Protein C-Terminal S-Farnesyl-L-Cysteine Methyl Ester + Adenosyl-Homo-Cys | d | - | GRMZM2G004320 | -
R05688[p]: 1-Deoxy-D-xylulose-5-phosphate isomeroreductase | H+ + NADPH + 1-Deoxy-D-Xylulose 5-Phosphate => NADP + 2-C-Methyl-D-Erythritol 4-Phosphate | compartment p | - | GRMZM2G056975 or GRMZM2G036290 or GRMZM2G379271 or GRMZM2G036290 or IDP154 or GRMZM2G379271 or IDP154 | -
R05633[p]: CTP  2-C-Methyl-D-erythritol 4-phosphate cytidylyltransferase | 2-C-Methyl-D-Erythritol 4-Phosphate + CTP => 4-(Cytidine 5'-Diphospho)-2-C-Methyl-D-Erythritol + Diphosphate | compartment p | - | GRMZM2G172032 | -
R05634[p]: ATP 4-(Cytidine 5'-diphospho)-2-C-methyl-D-erythritol 2-phosphotransferase | ATP + 4-(Cytidine 5'-Diphospho)-2-C-Methyl-D-Erythritol => 2-Phospho-4-(Cytidine 5'-Diphospho)-2-C-Methyl-D-Erythritol + ADP | compartment p | - | AC213654.3_FG002 or (ssu1 and ssu2) or GRMZM5G859195 | -
R05637[p]: 2-Phospho-4-(cytidine 5'-diphospho)-2-C-methyl-D-erythritol CMP-lyase (cyclizing) | 2-Phospho-4-(Cytidine 5'-Diphospho)-2-C-Methyl-D-Erythritol => 2-C-Methyl-D-Erythritol 2,4-Cyclodiphosphate + CMP | compartment p | - | AC209374.4_FG | -
R08689[p]: (E)-4-hydroxy-3-methylbut-2-en-1-yl-diphosphate oxidized ferredoxin oxidoreductase (hydrating) | 2 Reduced Ferredoxin + 2-C-Methyl-D-Erythritol 2,4-Cyclodiphosphate => H2O + 2 Oxidized Ferredoxin + 1-Hydroxy-2-Methyl-2-Butenyl 4-Diphosphate | compartment p | - | GRMZM2G137409 | -
R05884[p]: isopentenyl-diphosphate NAD(P)+ oxidoreductase | 1-Hydroxy-2-Methyl-2-Butenyl 4-Diphosphate + H+ + NADPH => H2O + NADP + Delta3-Isopentenyl-Pp | compartment p | - | GRMZM2G027059 | -
R01123[p]: Isopentenyl-diphosphate delta3-delta2-isomerase | Delta3-Isopentenyl-Pp => Dimethylallyl Diphosphate | compartment p | - | GRMZM2G133082 | -
R02003[p]: Geranyl-diphosphate isopentenyl-diphosphate geranyltrans-transferase | Geranyl Diphosphate + Delta3-Isopentenyl-Pp <=> Farnesyl-Pp + Diphosphate | compartment p | - | GRMZM2G102550 or GRMZM2G164645 or fps1 or GRMZM2G164645 or GRMZM2G147721 or GRMZM2G164645 or GRMZM2G079836 or GRMZM2G164645 or GRMZM2G001097 or GRMZM2G164645 or GRMZM2G080497 or GRMZM2G164645 or GRMZM2G179733 or GRMZM2G164645 or GRMZM2G098569 or GRMZM2G164645 or GRMZM2G314707 or GRMZM2G164645 or GRMZM2G097283 or fps1 or GRMZM2G147721 or fps1 or GRMZM2G079836 or fps1 or GRMZM2G001097 or fps1 or GRMZM2G080497 or fps1 or GRMZM2G179733 or fps1 or GRMZM2G098569 or fps1 or GRMZM2G314707 or fps1 or GRMZM2G097283 or GRMZM2G147721 or GRMZM2G079836 or GRMZM2G147721 or GRMZM2G001097 or GRMZM2G147721 or GRMZM2G080497 or GRMZM2G147721 or GRMZM2G179733 or GRMZM2G147721 or GRMZM2G098569 or GRMZM2G147721 or GRMZM2G314707 or GRMZM2G147721 or GRMZM2G097283 or GRMZM2G079836 or GRMZM2G001097 or GRMZM2G079836 or GRMZM2G080497 or GRMZM2G079836 or GRMZM2G179733 or GRMZM2G079836 or GRMZM2G098569 or GRMZM2G079836 or GRMZM2G314707 or GRMZM2G079836 or GRMZM2G097283 or GRMZM2G001097 or GRMZM2G080497 or GRMZM2G001097 or GRMZM2G179733 or GRMZM2G001097 or GRMZM2G098569 or GRMZM2G001097 or GRMZM2G314707 or GRMZM2G001097 or GRMZM2G097283 or GRMZM2G080497 or GRMZM2G179733 or GRMZM2G080497 or GRMZM2G098569 or GRMZM2G080497 or GRMZM2G314707 or GRMZM2G080497 or GRMZM2G097283 or GRMZM2G179733 or GRMZM2G098569 or GRMZM2G179733 or GRMZM2G314707 or GRMZM2G179733 or GRMZM2G097283 or GRMZM2G098569 or GRMZM2G314707 or GRMZM2G098569 or GRMZM2G097283 or GRMZM2G314707 or GRMZM2G097283 | -
R05556[p]: (2E,6E)-farnesyl-diphosphate isopentenyl-diphosphate cistransferase (adding 10-55 isopentenyl units) | 10 Delta3-Isopentenyl-Pp + Farnesyl-Pp <=> Dehydrodolichol Diphosphate + 10 Diphosphate | compartment p | - | GRMZM2G112728 or GRMZM2G097283 or GRMZM2G112728 or GRMZM2G033219 or GRMZM2G112728 or GRMZM2G178859 or GRMZM2G097283 or GRMZM2G033219 or GRMZM2G097283 or GRMZM2G178859 or GRMZM2G033219 or GRMZM2G178859 | -
R09245[p]: (2E,6E)-farnesyl-diphosphate isopentenyl-diphosphate farnesyltranstransferase (adding 3 isopentenyl units) | 3 Delta3-Isopentenyl-Pp + Farnesyl-Pp <=> 3 Diphosphate + All-Trans-Hexaprenyl Diphosphate | compartment p | - | GRMZM2G163809 or GRMZM2G115077 or GRMZM2G163809 or GRMZM2G112728 or GRMZM2G115077 or GRMZM2G112728 | -
R09246[p]: geranylgeranyl-diphosphate isopentenyl-diphosphate transferase (adding 2 isopentenyl units) | Geranylgeranyl Diphosphate + 2 Delta3-Isopentenyl-Pp <=> 2 Diphosphate + All-Trans-Hexaprenyl Diphosphate | compartment p | - | GRMZM2G163809 or GRMZM2G115077 or GRMZM2G163809 or GRMZM2G112728 or GRMZM2G115077 or GRMZM2G112728 | -
R09247[p]: (2E,6E)-farnesyl-diphosphate isopentenyl-diphosphate farnesyltranstransferase (adding 4 isopentenyl units) | 4 Delta3-Isopentenyl-Pp + Farnesyl-Pp => 4 Diphosphate + All-Trans-Heptaprenyl Diphosphate | compartment p | - | GRMZM2G163809 or GRMZM2G115077 or GRMZM2G163809 or GRMZM2G112728 or GRMZM2G115077 or GRMZM2G112728 | -
R09250[p]: geranyl-diphosphate isopentenyl-diphosphate transtransferase (adding 7 isopentenyl units) | 7 Delta3-Isopentenyl-Pp + Geranyl Diphosphate => 7 Diphosphate + All-Trans-Nonaprenyl Diphosphate | compartment p | - | - | -
R09251[p]: geranylgeranyl-diphosphate isopentenyl-diphosphate transtransferase (adding 5 isopentenyl units) | Geranylgeranyl Diphosphate + 5 Delta3-Isopentenyl-Pp => 5 Diphosphate + All-Trans-Nonaprenyl Diphosphate | compartment p | - | GRMZM2G163809 or GRMZM2G115077 or GRMZM2G163809 or GRMZM2G112728 or GRMZM2G115077 or GRMZM2G112728 | -
R07219[p]: dimethyallyl diphosphate NADP+ oxidoreductase | H+ + NADPH + 1-Hydroxy-2-Methyl-2-Butenyl 4-Diphosphate => H2O + NADP + Dimethylallyl Diphosphate | compartment p | - | GRMZM2G027059 | -
R05688[q]: 1-Deoxy-D-xylulose-5-phosphate isomeroreductase | H+ + NADPH + 1-Deoxy-D-Xylulose 5-Phosphate => NADP + 2-C-Methyl-D-Erythritol 4-Phosphate | q | - | GRMZM2G056975 or GRMZM2G036290 or GRMZM2G379271 or GRMZM2G036290 or IDP154 or GRMZM2G379271 or IDP154 | -
R05633[q]: CTP  2-C-Methyl-D-erythritol 4-phosphate cytidylyltransferase | 2-C-Methyl-D-Erythritol 4-Phosphate + CTP => 4-(Cytidine 5'-Diphospho)-2-C-Methyl-D-Erythritol + Diphosphate | q | - | GRMZM2G172032 | -
R05634[q]: ATP 4-(Cytidine 5'-diphospho)-2-C-methyl-D-erythritol 2-phosphotransferase | ATP + 4-(Cytidine 5'-Diphospho)-2-C-Methyl-D-Erythritol => 2-Phospho-4-(Cytidine 5'-Diphospho)-2-C-Methyl-D-Erythritol + ADP | q | - | AC213654.3_FG002 or (ssu1 and ssu2) or GRMZM5G859195 | -
R05637[q]: 2-Phospho-4-(cytidine 5'-diphospho)-2-C-methyl-D-erythritol CMP-lyase (cyclizing) | 2-Phospho-4-(Cytidine 5'-Diphospho)-2-C-Methyl-D-Erythritol => 2-C-Methyl-D-Erythritol 2,4-Cyclodiphosphate + CMP | q | - | AC209374.4_FG | -
R08689[q]: (E)-4-hydroxy-3-methylbut-2-en-1-yl-diphosphate oxidized ferredoxin oxidoreductase (hydrating) | 2 Reduced Ferredoxin + 2-C-Methyl-D-Erythritol 2,4-Cyclodiphosphate => H2O + 2 Oxidized Ferredoxin + 1-Hydroxy-2-Methyl-2-Butenyl 4-Diphosphate | q | - | GRMZM2G137409 | -
R05884[q]: isopentenyl-diphosphate NAD(P)+ oxidoreductase | H+ + NADPH + 1-Hydroxy-2-Methyl-2-Butenyl 4-Diphosphate => H2O + NADP + Delta3-Isopentenyl-Pp | q | - | GRMZM2G027059 | -
R01123[q]: Isopentenyl-diphosphate delta3-delta2-isomerase | Delta3-Isopentenyl-Pp => Dimethylallyl Diphosphate | q | - | GRMZM2G133082 | -
R01658[q]: Dimethylallyl-diphosphate isopentenyl-diphosphate dimethylallyltranstransferase | Dimethylallyl Diphosphate + Delta3-Isopentenyl-Pp => Geranyl Diphosphate + Diphosphate | q | - | AC194970.5_FG001 | -
R02003[q]: Geranyl-diphosphate isopentenyl-diphosphate geranyltrans-transferase | Delta3-Isopentenyl-Pp + Geranyl Diphosphate <=> Farnesyl-Pp + Diphosphate | q | - | GRMZM2G102550 or GRMZM2G164645 or fps1 or GRMZM2G164645 or GRMZM2G147721 or GRMZM2G164645 or GRMZM2G079836 or GRMZM2G164645 or GRMZM2G001097 or GRMZM2G164645 or GRMZM2G080497 or GRMZM2G164645 or GRMZM2G179733 or GRMZM2G164645 or GRMZM2G098569 or GRMZM2G164645 or GRMZM2G314707 or GRMZM2G164645 or GRMZM2G097283 or fps1 or GRMZM2G147721 or fps1 or GRMZM2G079836 or fps1 or GRMZM2G001097 or fps1 or GRMZM2G080497 or fps1 or GRMZM2G179733 or fps1 or GRMZM2G098569 or fps1 or GRMZM2G314707 or fps1 or GRMZM2G097283 or GRMZM2G147721 or GRMZM2G079836 or GRMZM2G147721 or GRMZM2G001097 or GRMZM2G147721 or GRMZM2G080497 or GRMZM2G147721 or GRMZM2G179733 or GRMZM2G147721 or GRMZM2G098569 or GRMZM2G147721 or GRMZM2G314707 or GRMZM2G147721 or GRMZM2G097283 or GRMZM2G079836 or GRMZM2G001097 or GRMZM2G079836 or GRMZM2G080497 or GRMZM2G079836 or GRMZM2G179733 or GRMZM2G079836 or GRMZM2G098569 or GRMZM2G079836 or GRMZM2G314707 or GRMZM2G079836 or GRMZM2G097283 or GRMZM2G001097 or GRMZM2G080497 or GRMZM2G001097 or GRMZM2G179733 or GRMZM2G001097 or GRMZM2G098569 or GRMZM2G001097 or GRMZM2G314707 or GRMZM2G001097 or GRMZM2G097283 or GRMZM2G080497 or GRMZM2G179733 or GRMZM2G080497 or GRMZM2G098569 or GRMZM2G080497 or GRMZM2G314707 or GRMZM2G080497 or GRMZM2G097283 or GRMZM2G179733 or GRMZM2G098569 or GRMZM2G179733 or GRMZM2G314707 or GRMZM2G179733 or GRMZM2G097283 or GRMZM2G098569 or GRMZM2G314707 or GRMZM2G098569 or GRMZM2G097283 or GRMZM2G314707 or GRMZM2G097283 | -
R02061[q]: trans,trans-Farnesyl-diphosphate isopentenyl-diphosphate farnesyltranstransferase | Delta3-Isopentenyl-Pp + Farnesyl-Pp => Diphosphate + Geranylgeranyl Diphosphate | q | - | GRMZM2G102550 | -
R02063[q]: geranylgeranyl reductase | 3 H+ + 3 NADPH + Geranylgeranyl Diphosphate <=> Phytyl Diphosphate + 3 NADP | q | - | GRMZM2G105644 | -
R09246[q]: geranylgeranyl-diphosphate isopentenyl-diphosphate transferase (adding 2 isopentenyl units) | Geranylgeranyl Diphosphate + 2 Delta3-Isopentenyl-Pp <=> 2 Diphosphate + All-Trans-Hexaprenyl Diphosphate | q | - | GRMZM2G163809 or GRMZM2G115077 or GRMZM2G163809 or GRMZM2G112728 or GRMZM2G115077 or GRMZM2G112728 | -
R09245[q]: (2E,6E)-farnesyl-diphosphate isopentenyl-diphosphate farnesyltranstransferase (adding 3 isopentenyl units) | 3 Delta3-Isopentenyl-Pp + Farnesyl-Pp <=> 3 Diphosphate + All-Trans-Hexaprenyl Diphosphate | q | - | GRMZM2G163809 or GRMZM2G115077 or GRMZM2G163809 or GRMZM2G112728 or GRMZM2G115077 or GRMZM2G112728 | -
R09251[q]: geranylgeranyl-diphosphate isopentenyl-diphosphate transtransferase (adding 5 isopentenyl units) | Geranylgeranyl Diphosphate + 5 Delta3-Isopentenyl-Pp => 5 Diphosphate + All-Trans-Nonaprenyl Diphosphate | q | - | GRMZM2G163809 or GRMZM2G115077 or GRMZM2G163809 or GRMZM2G112728 or GRMZM2G115077 or GRMZM2G112728 | -
R05556[q]: (2E,6E)-farnesyl-diphosphate isopentenyl-diphosphate cistransferase (adding 10-55 isopentenyl units) | 10 Delta3-Isopentenyl-Pp + Farnesyl-Pp <=> Dehydrodolichol Diphosphate + 10 Diphosphate | q | - | GRMZM2G112728 or GRMZM2G097283 or GRMZM2G112728 or GRMZM2G033219 or GRMZM2G112728 or GRMZM2G178859 or GRMZM2G097283 or GRMZM2G033219 or GRMZM2G097283 or GRMZM2G178859 or GRMZM2G033219 or GRMZM2G178859 | -
R06447[q]: (2E,6E)-farnesyl-diphosphate isopentenyl-diphosphate cistransferase (adding 8 isopentenyl units) | 8 Delta3-Isopentenyl-Pp + Farnesyl-Pp => Di-Trans,Poly-Cis-Undecaprenyl Diphosphate + 8 Diphosphate | q | - | GRMZM2G146437 | -
R09247[q]: (2E,6E)-farnesyl-diphosphate isopentenyl-diphosphate farnesyltranstransferase (adding 4 isopentenyl units) | 4 Delta3-Isopentenyl-Pp + Farnesyl-Pp => 4 Diphosphate + All-Trans-Heptaprenyl Diphosphate | q | - | GRMZM2G163809 or GRMZM2G115077 or GRMZM2G163809 or GRMZM2G112728 or GRMZM2G115077 or GRMZM2G112728 | -
R09250[q]: geranyl-diphosphate isopentenyl-diphosphate transtransferase (adding 7 isopentenyl units) | 7 Delta3-Isopentenyl-Pp + Geranyl Diphosphate => 7 Diphosphate + All-Trans-Nonaprenyl Diphosphate | q | - | - | -
R08209[q]: isopentenyl-diphosphate NAD+ oxidoreductase | H2O + NAD + Delta3-Isopentenyl-Pp => NADH + H+ + 1-Hydroxy-2-Methyl-2-Butenyl 4-Diphosphate | q | - | GRMZM2G027059 | -
R07219[q]: dimethyallyl diphosphate NADP+ oxidoreductase | H+ + NADPH + 1-Hydroxy-2-Methyl-2-Butenyl 4-Diphosphate => H2O + NADP + Dimethylallyl Diphosphate | q | - | GRMZM2G027059 | -
R08210[q]: 1-hydroxy-2-methyl-2-(E)-butenyl 4-diphosphate reductase (dmpp) | NADH + H+ + 1-Hydroxy-2-Methyl-2-Butenyl 4-Diphosphate => H2O + NAD + Dimethylallyl Diphosphate | q | - | GRMZM2G027059 | -
R06447[x]: (2E,6E)-farnesyl-diphosphate isopentenyl-diphosphate cistransferase (adding 8 isopentenyl units) | 8 Delta3-Isopentenyl-Pp + Farnesyl-Pp => Di-Trans,Poly-Cis-Undecaprenyl Diphosphate + 8 Diphosphate | compartment x | - | GRMZM2G146437 | -
R09248[q]: (2E,6E)-farnesyl-diphosphate isopentenyl-diphosphate farnesyltranstransferase (adding 5 isopentenyl units) | 5 Diphosphate + All-Trans-Octaprenyl Diphosphate => 5 Delta3-Isopentenyl-Pp + Farnesyl-Pp | q | - | - | -